Cysteine and methionine metabolism in Odoribacter splanchnicus
Subsystem of 28118.0 (lanl/friendlyNets), a genome-scale metabolic model of Odoribacter splanchnicus. It holds 9 reactions and 11 genes.
The model file names no subsystems; reactions are grouped by the subsystem or pathway that their identifiers have in BiGG, VMH, KEGG or MetaCyc, so a group may be only a fragment of its pathway.

1. Methylthioadenosine methylthioribohydrolase, EC 3.2.2.16, 3.2.2.9
   5-Methylthioadenosine + H2O ⇌ Adenine + 5-Methylthio-D-ribose  (cytosol)
   Genes: SNV25071.1 and SNV25071.1

2. S-Adenosyl-L-homocysteine homocysteinylribohydrolase, EC 3.2.2.9
   H2O + S-Adenosyl-homocysteine ⇌ Adenine + S-Ribosylhomocysteine  (cytosol)
   Genes: SNV25071.1

3. 5-Methylthio-5-deoxy-D-ribose-1-phosphate ketol-isomerase, EC 5.3.1.23
   methylthioribose-1-phosphate ⇌ methylthioribulose-1-phosphate  (cytosol)
   Genes: SNV38538.1

4. L-Cysteine:2-oxoglutarate aminotransferase, EC 2.6.1.1, 2.6.1.3
   2-Oxoglutarate + L-Cysteine ⇌ Mercaptopyruvate + L-Glutamate  (cytosol)
   Genes: SNV44797.1 or SNV41378.1 or SNV41465.1 or SNV44269.1

5. ATP:L-methionine S-adenosyltransferase, EC 2.5.1.6
   L-Methionine + H2O + ATP → Phosphate + PPi + S-Adenosyl-L-methionine + H+  (cytosol)
   Genes: SNV38528.1

6. S-adenosyl-L-methionine:premithramycin-A3' C-methyltransferase, EC 2.1.1.-
   S-Adenosyl-L-methionine → S-Adenosyl-homocysteine + H+  (cytosol)

7. S-Adenosyl-L-homocysteine hydrolase, EC 3.3.1.1
   H2O + S-Adenosyl-homocysteine ⇌ Homocysteine + Adenosine  (cytosol)
   Genes: SNV32922.1

8. 5-Methyltetrahydrofolate:L-homocysteine S-methyltransferase, EC 2.1.1.13
   Homocysteine + 5-Methyltetrahydrofolate ⇌ L-Methionine + Tetrahydrofolate  (cytosol)
   Genes: SNV45662.1

9. L-methionine:oxidized-thioredoxin S-oxidoreductase, EC 1.8.4.13, 1.8.4.14
   H2O + L-Methionine + trdox ⇌ L-Methionine S-oxide + trdrd  (cytosol)
   Genes: SNV27573.1 or SNV26131.1

Genes: SNV25071.1, SNV38538.1, SNV38528.1, SNV44797.1, SNV41378.1, SNV41465.1, SNV44269.1, SNV27573.1, SNV26131.1, SNV45662.1, SNV32922.1